AGORA2 Acinetobacter sp SH024: Urea cycle
Organism: Acinetobacter sp SH024
5 reactions and 5 genes.

1. N-acetylglutamate synthase (ACGS), EC 2.3.1.1
   Acetyl-CoA + L-glutamate => N-acetyl-L-glutamate(2-) + CoA + H+  (cytosol)
   Genes: HMPREF0013_RS23040 or HMPREF0013_RS08570 or HMPREF0013_RS12510

2. N-acetyl-g-glutamyl-phosphate reductase (AGPR), EC 1.2.1.38
   2-acetamido-5-oxopentanoate + NADP+ + phosphate <=> N-acetyl-L-gamma-glutamyl phosphate(3-) + H+ + NADPH  (cytosol)
   Genes: HMPREF0013_RS06080

3. L-Glutamate 5-Semialdehyde Dehydratase (Spontaneous) (G5SADs)
   L-Glutamate 5-semialdehyde => 1-Pyrroline-5-carboxylate + H2O + H+  (cytosol)

4. ornithine carbamoyltransferase (OCBT), EC 2.1.3.3
   Carbamoyl phosphate + Ornithine <=> L-citrulline + H+ + phosphate  (cytosol)
   Genes: HMPREF0013_RS12870

5. Ornithine Decarboxylase (ORNDC), EC 4.1.1.17
   H+ + Ornithine => CO2 + Putrescine  (cytosol)